Inositol phosphate metabolism in Pseudoalteromonas translucida KMM 520
Subsystem of KBase model GCF_001465295.1, a genome-scale metabolic model of Pseudoalteromonas translucida KMM 520. It holds 5 reactions and 4 genes.
The model file names no subsystems; reactions are grouped by the subsystem or pathway that their identifiers have in BiGG, VMH, KEGG or MetaCyc, so a group may be only a fragment of its pathway.

1. 1D-myo-Inositol 1-phosphate phosphohydrolase (rxn00881_c0), EC 3.1.3.25
   H2O + Inositol 1-phosphate -> Phosphate + L-Inositol  (cytosol)
   Genes: PTRA_RS01600
   KEGG R01185

2. 1D-myo-Inositol 4-phosphate phosphohydrolase (rxn00882_c0), EC 3.1.3.25
   H2O + Inositol 4-phosphate -> Phosphate + L-Inositol  (cytosol)
   Genes: PTRA_RS01600
   KEGG R01186

3. 2,4,6/3,5-Pentahydroxycyclohexanone hydro-lyase (rxn02007_c0), EC 4.2.1.44
   2-Inosose -> H2O + DKDI  (cytosol)
   Genes: PTRA_RS16980
   KEGG R02782

4. 3D-(3,5/4)-Trihydroxycyclohexane-1,2-dione acylhydrolase (decyclizing) (rxn12147_c0), EC 3.7.1.-, 3.7.1.22
   H2O + DKDI -> H+ + 5-Deoxy glucuronic acid  (cytosol)
   Genes: PTRA_RS16975
   KEGG R08603

5. 5-Deoxy-glucuranate isomerase (rxn12146_c0), EC 5.3.1.-
   5-Deoxy glucuronic acid <-> DKH  (cytosol)
   Genes: PTRA_RS16940
   KEGG R08503